One subsystem of universal_model_io (krotlkpt/D_glgC_FBA), a genome-scale metabolic model of an organism or community that the file does not name: 2866 reactions (part 8 of 16).
The model file names no subsystems; reactions are grouped by the subsystem or pathway that their identifiers have in BiGG, VMH, KEGG or MetaCyc, so a group may be only a fragment of its pathway.

reaction | equation | compartment | EC | gene rule | PMID
Resistance-Nodulation-Cell Division (RND) TCDB:2.A.60.1.2 | Reduced glutathione [cytosol] + Bicarbonate [cytosol] + Prostaglandin D2 [extracellular space] → Reduced glutathione [extracellular space] + Bicarbonate [extracellular space] + Prostaglandin D2 [cytosol] | several | - | - | -
Resistance-Nodulation-Cell Division (RND) TCDB:2.A.60.1.2 | Prostaglandin-f1alpha [extracellular space] + Reduced glutathione [cytosol] + Bicarbonate [cytosol] → Prostaglandin-f1alpha [cytosol] + Reduced glutathione [extracellular space] + Bicarbonate [extracellular space] | several | - | - | -
Resistance-Nodulation-Cell Division (RND) TCDB:2.A.60.1.2 | Reduced glutathione [cytosol] + Bicarbonate [cytosol] + Prostaglandin F2alpha [extracellular space] → Reduced glutathione [extracellular space] + Bicarbonate [extracellular space] + Prostaglandin F2alpha [cytosol] | several | - | - | -
Resistance-Nodulation-Cell Division (RND) TCDB:2.A.60.1.2 | Prostaglandin-f2beta [extracellular space] + Reduced glutathione [cytosol] + Bicarbonate [cytosol] → Prostaglandin-f2beta [cytosol] + Reduced glutathione [extracellular space] + Bicarbonate [extracellular space] | several | - | - | -
Resistance-Nodulation-Cell Division (RND) TCDB:2.A.60.1.2 | Reduced glutathione [cytosol] + Bicarbonate [cytosol] + Prostaglandin H2 [extracellular space] → Reduced glutathione [extracellular space] + Bicarbonate [extracellular space] + Prostaglandin H2 [cytosol] | several | - | - | -
Ursodeoxycholic acid transport via bicarbonate countertransport | Ursodeoxycholate [extracellular space] + Bicarbonate [cytosol] → Ursodeoxycholate [cytosol] + Bicarbonate [extracellular space] | several | - | - | -
Ursodeoxycholic acid transport via sodium cotransport | Ursodeoxycholate [extracellular space] + 2 Sodium [extracellular space] → Ursodeoxycholate [cytosol] + 2 Sodium [cytosol] | several | - | - | -
Glycoside-Pentoside-Hexuronide (GPH):Cation Symporter TCDB:2.A.28.1.1 | Sulfochenodeoxycholate [extracellular space] + 2 Sodium [extracellular space] → Sulfochenodeoxycholate [cytosol] + 2 Sodium [cytosol] | several | - | - | -
Chenodeoxycholic acid 3-sulfate transport via bicarbonate countertransport | Sulfochenodeoxycholate [extracellular space] + Bicarbonate [cytosol] → Sulfochenodeoxycholate [cytosol] + Bicarbonate [extracellular space] | several | - | - | -
Aspartate transport via proton symport (2 H) | L-Aspartate [extracellular space] + 2 H+ [extracellular space] → L-Aspartate [cytosol] + 2 H+ [cytosol] | several | - | - | -
L-asparate transport via proton symport (3 H) | L-Aspartate [extracellular space] + 3 H+ [extracellular space] → L-Aspartate [cytosol] + 3 H+ [cytosol] | several | - | - | -
Transport of L-Histidine with Symport of Sodium And Antiport of Proton by Snat5 Transporter | H+ [cytosol] + L-Histidine [extracellular space] + Sodium [extracellular space] → H+ [extracellular space] + L-Histidine [cytosol] + Sodium [cytosol] | several | - | - | -
HMR 9593 | Chloride [extracellular space] + L-Histidine [extracellular space] + 2 Sodium [extracellular space] → Chloride [cytosol] + L-Histidine [cytosol] + 2 Sodium [cytosol] | several | - | - | -
Y+LAT2 Utilized transport | L-Homoserine [cytosol] + L-Methionine [extracellular space] + Sodium [extracellular space] → L-Homoserine [extracellular space] + L-Methionine [cytosol] + Sodium [cytosol] | several | - | - | -
Y+LAT2 Utilized transport | L-Isoleucine [cytosol] + L-Methionine [extracellular space] + Sodium [extracellular space] → L-Isoleucine [extracellular space] + L-Methionine [cytosol] + Sodium [cytosol] | several | - | - | -
Y+LAT2 Utilized transport | L-Citrulline [cytosol] + L-Methionine [extracellular space] + Sodium [extracellular space] → L-Citrulline [extracellular space] + L-Methionine [cytosol] + Sodium [cytosol] | several | - | - | -
Methionine Transport by B0At3 | Chloride [extracellular space] + L-Methionine [extracellular space] + Sodium [extracellular space] → Chloride [cytosol] + L-Methionine [cytosol] + Sodium [cytosol] | several | - | - | -
Amino Acid-Polyamine-Organocation (APC) TCDB:2.A.3.8.15 | L-Arginine [extracellular space] + L-Homoserine [cytosol] → L-Arginine [cytosol] + L-Homoserine [extracellular space] | several | - | - | -
Y+LAT2 Utilized transport | Glycine [extracellular space] + L-Isoleucine [cytosol] + Sodium [extracellular space] → Glycine [cytosol] + L-Isoleucine [extracellular space] + Sodium [cytosol] | several | - | - | -
Y+LAT2 Utilized transport | L-Glutamine [extracellular space] + L-Isoleucine [cytosol] + Sodium [extracellular space] → L-Glutamine [cytosol] + L-Isoleucine [extracellular space] + Sodium [cytosol] | several | - | - | -
Y+LAT2 Utilized transport | L-Cysteine [extracellular space] + L-Isoleucine [cytosol] + Sodium [extracellular space] → L-Cysteine [cytosol] + L-Isoleucine [extracellular space] + Sodium [cytosol] | several | - | - | -
Putrescine excretion  cytosol to extracellular | Putrescine [cytosol] → Putrescine [extracellular space] | several | - | - | -
Putrescine transport in via proton antiport  irreversible | H+ [cytosol] + Putrescine [extracellular space] → H+ [extracellular space] + Putrescine [cytosol] | several | - | - | -
Putrescine transport in via proton symport, reversible | H+ [extracellular space] + Putrescine [extracellular space] → H+ [cytosol] + Putrescine [cytosol] | several | - | - | -
LYStiDF | L-Lysine [extracellular space] → L-Lysine [cytosol] | several | - | - | -
L-lysine transport in via sodium symport | L-Lysine [extracellular space] + Sodium [extracellular space] → L-Lysine [cytosol] + Sodium [cytosol] | several | - | - | -
Glycine Transport by B0At3 | Chloride [extracellular space] + Glycine [extracellular space] + Sodium [extracellular space] → Chloride [cytosol] + Glycine [cytosol] + Sodium [cytosol] | several | - | - | -
Glycinetransport viafacilitatediffusion | Glycine [extracellular space] → Glycine [cytosol] | several | - | - | -
Glutamine Transport by B0At3 | Chloride [extracellular space] + L-Glutamine [extracellular space] + Sodium [extracellular space] → Chloride [cytosol] + L-Glutamine [cytosol] + Sodium [cytosol] | several | - | - | -
Y+LAT2 Utilized transport | L-Citrulline [cytosol] + L-Cysteine [extracellular space] + Sodium [extracellular space] → L-Citrulline [extracellular space] + L-Cysteine [cytosol] + Sodium [cytosol] | several | - | - | -
Y+LAT2 Utilized transport | L-Alanine [extracellular space] + L-Citrulline [cytosol] + Sodium [extracellular space] → L-Alanine [cytosol] + L-Citrulline [extracellular space] + Sodium [cytosol] | several | - | - | -
Chloride:proton antiporter (2:1) | Chloride [extracellular space] + H+ [cytosol] → Chloride [cytosol] + H+ [extracellular space] | several | - | - | -
Betaine Transport by Bgt | Chloride [extracellular space] + Glycine betaine [extracellular space] + Sodium [extracellular space] → Chloride [cytosol] + Glycine betaine [cytosol] + Sodium [cytosol] | several | - | - | -
GABA Transport by Bgt | 4-Aminobutanoate [extracellular space] + Chloride [extracellular space] + Sodium [extracellular space] → 4-Aminobutanoate [cytosol] + Chloride [cytosol] + Sodium [cytosol] | several | - | - | -
GABA Secretion via Secretory Vesicle (ATP Driven) | 4-Aminobutanoate [cytosol] + ATP C10H12N5O13P3 [cytosol] + H2O [cytosol] → 4-Aminobutanoate [extracellular space] + ADP C10H12N5O10P2 [cytosol] + H+ [cytosol] + Phosphate [cytosol] | several | - | - | -
4 aminobutyrate reversible transport in via proton symport | 4-Aminobutanoate [extracellular space] + H+ [extracellular space] → 4-Aminobutanoate [cytosol] + H+ [cytosol] | several | - | - | -
GABA secretion via secretory vesicle (ATP driven) | 3 4-Aminobutanoate [cytosol] + ATP C10H12N5O13P3 [cytosol] + H2O [cytosol] → 3 4-Aminobutanoate [extracellular space] + ADP C10H12N5O10P2 [cytosol] + H+ [cytosol] + Phosphate [cytosol] | several | - | - | -
ABUTt4 LPAREN 2 RPAREN r | 4-Aminobutanoate [extracellular space] + 2 Sodium [extracellular space] → 4-Aminobutanoate [cytosol] + 2 Sodium [cytosol] | several | - | - | -
HMR 9604 | 4-Aminobutanoate [extracellular space] + 2 Chloride [extracellular space] + 3 Sodium [extracellular space] → 4-Aminobutanoate [cytosol] + 2 Chloride [cytosol] + 3 Sodium [cytosol] | several | - | - | -
HMR 9613 | 4-Aminobutanoate [extracellular space] + Chloride [extracellular space] + 2 Sodium [extracellular space] → 4-Aminobutanoate [cytosol] + Chloride [cytosol] + 2 Sodium [cytosol] | several | - | - | -
Malonate Transport, Antiport with Chloride | Malonate; propanedioate [cytosol] + Chloride [extracellular space] → Malonate; propanedioate [extracellular space] + Chloride [cytosol] | several | - | - | -
Transport of L-Cysteate, Taurine Transport System | L-Cysteate [extracellular space] + Chloride [extracellular space] + 2 Sodium [extracellular space] → L-Cysteate [cytosol] + Chloride [cytosol] + 2 Sodium [cytosol] | several | - | - | -
HMR 9603 | 2 Chloride [extracellular space] + Glycine betaine [extracellular space] + 3 Sodium [extracellular space] → 2 Chloride [cytosol] + Glycine betaine [cytosol] + 3 Sodium [cytosol] | several | - | - | -
Chloride transport via bicarbonate countertransport (2:1) | 2 Chloride [extracellular space] + Bicarbonate [cytosol] → 2 Chloride [cytosol] + Bicarbonate [extracellular space] | several | - | - | -
Chloride transport via bicarbonate countertransport | Chloride [extracellular space] + 2 Bicarbonate [cytosol] → Chloride [cytosol] + 2 Bicarbonate [extracellular space] | several | - | - | -
Chloride transport via iodide countertransport | Chloride [extracellular space] + 2 I c [cytosol] → Chloride [cytosol] + 2 I c [extracellular space] | several | - | - | -
Na+ / iodide cotransport | I c [extracellular space] + 2 Sodium [extracellular space] → I c [cytosol] + 2 Sodium [cytosol] | several | - | - | -
Iodide uniport | I c [extracellular space] → I c [cytosol] | several | - | - | -
HMR 6989 | I c [extracellular space] + Sodium [extracellular space] → I c [cytosol] + Sodium [cytosol] | several | - | - | -
Na+-Cl- cotransport | Chloride [extracellular space] + Sodium [extracellular space] → Chloride [cytosol] + Sodium [cytosol] | several | - | - | -
Transport of taurine into the intestinal cells by beta transport system | Chloride [extracellular space] + 2 Sodium [extracellular space] + Taurine C2H7NO3S [extracellular space] → Chloride [cytosol] + 2 Sodium [cytosol] + Taurine C2H7NO3S [cytosol] | several | - | - | -
Taurine transport | Taurine C2H7NO3S [cytosol] → Taurine C2H7NO3S [extracellular space] | several | - | - | -
TAURt4 LPAREN 2 RPAREN r | 2 Sodium [extracellular space] + Taurine C2H7NO3S [extracellular space] → 2 Sodium [cytosol] + Taurine C2H7NO3S [cytosol] | several | - | - | -
Transport of taurine into the intestinal cells by PAT1 | H+ [extracellular space] + Taurine C2H7NO3S [extracellular space] → H+ [cytosol] + Taurine C2H7NO3S [cytosol] | several | - | - | -
Neurotransmitter:Sodium Symporter (Nss) Tcdb:2.A.22.3.3 | Chloride [extracellular space] + Sodium [extracellular space] + Taurine C2H7NO3S [extracellular space] → Chloride [cytosol] + Sodium [cytosol] + Taurine C2H7NO3S [cytosol] | several | - | - | -
Chloride Transport via Hydroxide Antiport (2:1) | 2 Chloride [extracellular space] + H2O [cytosol] → 2 Chloride [cytosol] + H2O [extracellular space] | several | - | - | -
Transport of Guanidinoacetic Acid | Chloride [extracellular space] + Guanidinoacetate [extracellular space] + 2 Sodium [extracellular space] → Chloride [cytosol] + Guanidinoacetate [cytosol] + 2 Sodium [cytosol] | several | - | - | -
Transport of 3-Ureidopropionate | N-Carbamoyl-beta-alanine [extracellular space] + Chloride [extracellular space] + 2 Sodium [extracellular space] → N-Carbamoyl-beta-alanine [cytosol] + Chloride [cytosol] + 2 Sodium [cytosol] | several | - | - | -
Alanine Transport by B0At3 | L-Alanine [extracellular space] + Chloride [extracellular space] + Sodium [extracellular space] → L-Alanine [cytosol] + Chloride [cytosol] + Sodium [cytosol] | several | - | - | -
Arginine Transport by B0At3 | L-Arginine [extracellular space] + Chloride [extracellular space] + Sodium [extracellular space] → L-Arginine [cytosol] + Chloride [cytosol] + Sodium [cytosol] | several | - | - | -
Carnitine Transport by Atb0 | Chloride [extracellular space] + L-Carnitine [extracellular space] + 2 Sodium [extracellular space] → Chloride [cytosol] + L-Carnitine [cytosol] + 2 Sodium [cytosol] | several | - | - | -
L-carnitine outward transport (H+ antiport) | L-Carnitine [cytosol] + H+ [extracellular space] → L-Carnitine [extracellular space] + H+ [cytosol] | several | - | - | -
Carnitine/butyrobetaine antiporter | L-Carnitine [extracellular space] + Gamma-butyrobetaine [cytosol] → L-Carnitine [cytosol] + Gamma-butyrobetaine [extracellular space] | several | - | - | -
L carnitine reversible transport | L-Carnitine [extracellular space] → L-Carnitine [cytosol] | several | - | - | -
L-carnitine inward transport by Na+ symport | L-Carnitine [extracellular space] + Sodium [extracellular space] → L-Carnitine [cytosol] + Sodium [cytosol] | several | - | - | -
Transport of Hexadecenoate (N-C16:1) via Carnitine Antiport | L-Carnitine [extracellular space] + Hexadecenoate (n-C16:1) [cytosol] → L-Carnitine [cytosol] + Hexadecenoate (n-C16:1) [extracellular space] | several | - | - | -
Hexadecenoate  n C161  transport in via uniport | Hexadecenoate (n-C16:1) [extracellular space] → Hexadecenoate (n-C16:1) [cytosol] | several | - | - | -
ATP-binding Cassette (ABC) TCDB:3.A.1.211.1 | ATP C10H12N5O13P3 [cytosol] + H2O [cytosol] + Hexadecenoate (n-C16:1) [cytosol] → ADP C10H12N5O10P2 [cytosol] + H+ [cytosol] + Hexadecenoate (n-C16:1) [extracellular space] + Phosphate [cytosol] | several | - | - | -
HMR 9620 | Choline C5H14NO [extracellular space] + Chloride [extracellular space] + Sodium [extracellular space] → Choline C5H14NO [cytosol] + Chloride [cytosol] + Sodium [cytosol] | several | - | - | -
Transport by Y+Lat-2 into Extracellular Space | N1-Acetylspermidine [cytosol] + L-Arginine [extracellular space] → N1-Acetylspermidine [extracellular space] + L-Arginine [cytosol] | several | - | - | -
Alanine transport (Na, H coupled) | L-Alanine [extracellular space] + H+ [cytosol] + 2 Sodium [extracellular space] → L-Alanine [cytosol] + H+ [extracellular space] + 2 Sodium [cytosol] | several | - | - | -
Transport of Alanine via Pat4 | L-Alanine [extracellular space] → L-Alanine [cytosol] | several | - | - | -
HMR 9605 | L-Alanine [extracellular space] + H+ [cytosol] + Sodium [extracellular space] → L-Alanine [cytosol] + H+ [extracellular space] + Sodium [cytosol] | several | - | - | -
Acetate transporter | Acetate [extracellular space] → Acetate [cytosol] | several | - | - | -
Active transport | Acetate [extracellular space] + Sodium [extracellular space] → Acetate [cytosol] + Sodium [cytosol] | several | - | - | -
Pyruvate Transport by Smct1 | Sodium [extracellular space] + Pyruvate [extracellular space] → Sodium [cytosol] + Pyruvate [cytosol] | several | - | - | -
Fucose 1-phosphate transport via phosphate antiport | L-Fucose 1-phosphate [extracellular space] + 2 Phosphate [cytosol] → L-Fucose 1-phosphate [cytosol] + 2 Phosphate [extracellular space] | several | - | - | -
L-fucose transport via proton symport | L-Fucose [extracellular space] + H+ [extracellular space] → L-Fucose [cytosol] + H+ [cytosol] | several | - | - | -
Fumarate transport via proton symport (3 H) | Fumarate [extracellular space] + 3 H+ [extracellular space] → Fumarate [cytosol] + 3 H+ [cytosol] | several | - | - | -
Malate transport via proton symport (2 H) | 2 H+ [extracellular space] + L-Malate [extracellular space] → 2 H+ [cytosol] + L-Malate [cytosol] | several | - | - | -
Mannose-6-phosphate transport via phosphate antiport | D-Mannose 6-phosphate [extracellular space] + 2 Phosphate [cytosol] → D-Mannose 6-phosphate [cytosol] + 2 Phosphate [extracellular space] | several | - | - | -
NMN permease | NMN C11H14N2O8P [extracellular space] → NMN C11H14N2O8P [cytosol] | several | - | - | -
NMN transport via NMN glycohydrolase | H2O [cytosol] + NMN C11H14N2O8P [extracellular space] → H+ [cytosol] + Nicotinamide [cytosol] + Alpha-D-Ribose 5-phosphate [cytosol] | several | 3.2.2.14 | - | -
Benzoate transport (diffusion) | Benzoate [extracellular space] → Benzoate [cytosol] | several | - | - | -
Citrate transport via sodium symport | Citrate [extracellular space] + Sodium [extracellular space] → Citrate [cytosol] + Sodium [cytosol] | several | - | - | -
3MLDA extracellular transport via diffusion | 3-Methylimidazoleacetic acid [cytosol] → 3-Methylimidazoleacetic acid [extracellular space] | several | - | - | -
Xenobiotic transport | 4hdebrisoquine c [extracellular space] → 4hdebrisoquine c [cytosol] | several | - | - | -
Xenobiotic transport | 4-Nitrophenol [extracellular space] → 4-Nitrophenol [cytosol] | several | - | - | -
Glucuronidated compound transport | 5alpha-Dihydrotestosterone glucuronide [cytosol] + ATP C10H12N5O13P3 [cytosol] + H2O [cytosol] → 5alpha-Dihydrotestosterone glucuronide [extracellular space] + ADP C10H12N5O10P2 [cytosol] + H+ [cytosol] + Phosphate [cytosol] | several | - | - | -
Sulfonated testosterone transport | 5alpha-Dihydrotestosterone sulfate [cytosol] → 5alpha-Dihydrotestosterone sulfate [extracellular space] | several | - | - | -
Xenobiotic transport | 5homeprazole c [extracellular space] → 5homeprazole c [cytosol] | several | - | - | -
5-hydroxy-L-tryptophan secretion via secretory vesicle (ATP driven) | 3 5-Hydroxy-L-tryptophan [cytosol] + 2 ATP C10H12N5O13P3 [cytosol] + 2 H2O [cytosol] → 3 5-Hydroxy-L-tryptophan [extracellular space] + 2 ADP C10H12N5O10P2 [cytosol] + 2 H+ [cytosol] + 2 Phosphate [cytosol] | several | - | - | -
Hydroxylated testosterone transport | 6 beta hydroxy testosterone [cytosol] → 6 beta hydroxy testosterone [extracellular space] | several | - | - | -
Acetone transport via proton symport | Acetone [extracellular space] + H+ [extracellular space] → Acetone [cytosol] + H+ [cytosol] | several | - | - | -
Blood group intracellular transport | Type IIIAb [extracellular space] → Type IIIAb [cytosol] | several | - | - | -
ACNACNGALGBSIDEte | Disialyl galactosylgloboside (homo sapiens) [cytosol] → Disialyl galactosylgloboside (homo sapiens) [extracellular space] | several | - | - | -
ADPribose transport | ADPribose C15H21N5O14P2 [extracellular space] → ADPribose C15H21N5O14P2 [cytosol] | several | - | - | -
Xenobiotic transport | Aflatoxin c [extracellular space] → Aflatoxin c [cytosol] | several | - | - | -
Glucuronidated compound transport | Etiocholan-3alpha-ol-17-one 3-glucuronide [cytosol] + ATP C10H12N5O13P3 [cytosol] + H2O [cytosol] → ADP C10H12N5O10P2 [cytosol] + Etiocholan-3alpha-ol-17-one 3-glucuronide [extracellular space] + H+ [cytosol] + Phosphate [cytosol] | several | - | - | -
Glucuronidated compound transport | Androsterone glucuronide [cytosol] + ATP C10H12N5O13P3 [cytosol] + H2O [cytosol] → ADP C10H12N5O10P2 [cytosol] + Androsterone glucuronide [extracellular space] + H+ [cytosol] + Phosphate [cytosol] | several | - | - | -
Xenobiotic transport | Antipyrene c [extracellular space] → Antipyrene c [cytosol] | several | - | - | -
L-ascorbate transport via facilitated diffusion | L-Ascorbate [extracellular space] → L-Ascorbate [cytosol] | several | - | - | -
CAMP transport (ATP-dependent) | ATP C10H12N5O13P3 [cytosol] + CAMP C10H11N5O6P [cytosol] + H2O [cytosol] → ADP C10H12N5O10P2 [cytosol] + CAMP C10H11N5O6P [extracellular space] + H+ [cytosol] + Phosphate [cytosol] | several | - | - | -
Beta-carotene transport via diffusion | Beta-Carotene [extracellular space] → Beta-Carotene [cytosol] | several | - | - | -
Calcitroic acid transport from cytosol | Calcitroic acid (D3) [cytosol] → Calcitroic acid (D3) [extracellular space] | several | - | - | -
Cys-Gly transport in via proton symport | Cys Gly C5H10N2O3S [extracellular space] + 2 H+ [extracellular space] → Cys Gly C5H10N2O3S [cytosol] + 2 H+ [cytosol] | several | - | - | -
CGMP transport (ATP-dependent) | 3',5'-Cyclic GMP [cytosol] + ATP C10H12N5O13P3 [cytosol] + H2O [cytosol] → 3',5'-Cyclic GMP [extracellular space] + ADP C10H12N5O10P2 [cytosol] + H+ [cytosol] + Phosphate [cytosol] | several | - | - | -
Citrate transport via sodium symport | Citrate [extracellular space] + 2 Sodium [extracellular space] → Citrate [cytosol] + 2 Sodium [cytosol] | several | - | - | -
Citrate transport via sodium symport | Citrate [extracellular space] + 4 Sodium [extracellular space] → Citrate [cytosol] + 4 Sodium [cytosol] | several | - | - | -
Xenobiotic transport | Coumarin; 2H-1-Benzopyran-2-one [extracellular space] → Coumarin; 2H-1-Benzopyran-2-one [cytosol] | several | - | - | -
Crmp hs transport | Ceramide 1-phosphate [cytosol] → Ceramide 1-phosphate [extracellular space] | several | - | - | -
Corticosterone transport | Corticosterone [extracellular space] → Corticosterone [cytosol] | several | - | - | -
Chondroitin sulfate A transport, golgi to extracellular | Chondroitin sulfate A (GalNAc4S-GlcA) proteoglycan [Golgi apparatus] → Chondroitin sulfate A (GalNAc4S-GlcA) proteoglycan [extracellular space] | several | - | - | -
Cyanide transport via diffusion (extracellular to cytosol) | Hydrogen cyanide [extracellular space] → Hydrogen cyanide [cytosol] | several | - | - | -
Cytidine transport (1:2 Na/cytd cotransport) | Cytidine [extracellular space] + 2 Sodium [extracellular space] → Cytidine [cytosol] + 2 Sodium [cytosol] | several | - | - | -
DEBRISOQUINEt | Debrisoquine c [extracellular space] → Debrisoquine c [cytosol] | several | - | - | -
Dehydroascorbate transport (uniport) | Dehydroascorbate [extracellular space] → Dehydroascorbate [cytosol] | several | - | - | -
Transport of Digalactosylceramidesulfate | Digalactosylceramidesulfate [cytosol] → Digalactosylceramidesulfate [extracellular space] | several | - | - | -
Dopamine 3-0-sulfate transport (diffusion) | Dopamine 3-O-sulfate [cytosol] → Dopamine 3-O-sulfate [extracellular space] | several | - | - | -
Deoxyribose transport via diffusion | Deoxyribose C5H10O4 [extracellular space] → Deoxyribose C5H10O4 [cytosol] | several | - | - | -
Deoxyuridine transport via diffusion | Deoxyuridine [extracellular space] → Deoxyuridine [cytosol] | several | - | - | -
Xenobiotic transport | 8,9 epxoy aflatoxin B1 [extracellular space] → 8,9 epxoy aflatoxin B1 [cytosol] | several | - | - | -
Xenobiotic transport | Ebastine c [extracellular space] → Ebastine c [cytosol] | several | - | - | -
Transport of Estradiol | Estradiol c [extracellular space] → Estradiol c [cytosol] | several | - | - | -
D-fructose transport  via sodium cotransport | D-Fructose [extracellular space] + Sodium [extracellular space] → D-Fructose [cytosol] + Sodium [cytosol] | several | - | - | -
Blood group intracellular transport | III3Fuc-nLc6Cer [extracellular space] → III3Fuc-nLc6Cer [cytosol] | several | - | - | -
Blood group intracellular transport | Lea glycolipid [extracellular space] → Lea glycolipid [cytosol] | several | - | - | -
Blood group intracellular transport | (Gal)2 (GalNAc)1 (Glc)1 (GlcNAc)1 (LFuc)2 (Cer)1 [extracellular space] → (Gal)2 (GalNAc)1 (Glc)1 (GlcNAc)1 (LFuc)2 (Cer)1 [cytosol] | several | - | - | -
Blood group intracellular transport | V3Fuc,III3Fuc-nLc6Cer [extracellular space] → V3Fuc,III3Fuc-nLc6Cer [cytosol] | several | - | - | -
Blood group intracellular transport | (Gal)3 (Glc)1 (GlcNAc)2 (LFuc)3 (Cer)1 [extracellular space] → (Gal)3 (Glc)1 (GlcNAc)2 (LFuc)3 (Cer)1 [cytosol] | several | - | - | -
Transport of Gal-GlcNac-Gal Globoside | Gal-GlcNAc-Gal globoside (homo sapiens) [cytosol] → Gal-GlcNAc-Gal globoside (homo sapiens) [extracellular space] | several | - | - | -
Blood group intracellular transport | (Gal)4 (Glc)1 (GlcNAc)2 (LFuc)1 (Cer)1 [extracellular space] → (Gal)4 (Glc)1 (GlcNAc)2 (LFuc)1 (Cer)1 [cytosol] | several | - | - | -
Galactose transport via sodium symport | D-Galactose [extracellular space] + Sodium [extracellular space] → D-Galactose [cytosol] + Sodium [cytosol] | several | - | - | -
Galactose transport via sodium symport | D-Galactose [extracellular space] + 2 Sodium [extracellular space] → D-Galactose [cytosol] + 2 Sodium [cytosol] | several | - | - | -
Glucosamine transport (uniport) | D-Glucosamine [extracellular space] → D-Glucosamine [cytosol] | several | - | - | -
Globoside transport | Globoside (homo sapiens) [cytosol] → Globoside (homo sapiens) [extracellular space] | several | - | - | -
Bile acid intracellular transport | Glycochenodeoxycholate [extracellular space] → Glycochenodeoxycholate [cytosol] | several | - | - | -
Glucose transport via membrane vesicle | D-Glucose [endoplasmic reticulum] → D-Glucose [extracellular space] | several | - | - | -
Glucose transport  uniport | D-Glucose [extracellular space] → D-Glucose [cytosol] | several | - | - | -
D-glucose transport in via proton symport | D-Glucose [extracellular space] + 2 H+ [extracellular space] → D-Glucose [cytosol] + 2 H+ [cytosol] | several | - | - | -
Glucose transport via sodium symport | D-Glucose [extracellular space] + Sodium [extracellular space] → D-Glucose [cytosol] + Sodium [cytosol] | several | - | - | -
Transport of D-glucose from extracellular space to cytosol of mucosal cells in small intestine | ATP C10H12N5O13P3 [cytosol] + D-Glucose [extracellular space] + H2O [cytosol] + 2 Sodium [extracellular space] → ADP C10H12N5O10P2 [cytosol] + D-Glucose [cytosol] + H+ [cytosol] + 2 Sodium [cytosol] + Phosphate [cytosol] | several | - | - | -
D-glucose transport in via proton symport | D-Glucose [extracellular space] + H+ [extracellular space] → D-Glucose [cytosol] + H+ [cytosol] | several | - | - | -
Glucose transport via sodium symport | D-Glucose [extracellular space] + 2 Sodium [extracellular space] → D-Glucose [cytosol] + 2 Sodium [cytosol] | several | - | - | -
GLYBt4 LPAREN 2 RPAREN r | Glycine betaine [extracellular space] + 2 Sodium [extracellular space] → Glycine betaine [cytosol] + 2 Sodium [cytosol] | several | - | - | -
L-glycerate export | (S)-Glycerate [cytosol] → (S)-Glycerate [extracellular space] | several | - | - | -
Gp1c hs transport | GP1c (homo sapiens) [cytosol] → GP1c (homo sapiens) [extracellular space] | several | - | - | -
Guanosine facilated transport in cytosol | Guanosine [extracellular space] → Guanosine [cytosol] | several | - | - | -
Guanosine transport in via sodium (1:2) symport | Guanosine [extracellular space] + 2 Sodium [extracellular space] → Guanosine [cytosol] + 2 Sodium [cytosol] | several | - | - | -
Gt1a hs transport | GT1a (homo sapiens) [cytosol] → GT1a (homo sapiens) [extracellular space] | several | - | - | -
Hydrogen peroxide transport via diffusion | Hydrogen peroxide [extracellular space] → Hydrogen peroxide [cytosol] | several | - | - | -
Hydroxyphenylacetate transport via diffusion | 4-Hydroxyphenylacetate [cytosol] → 4-Hydroxyphenylacetate [extracellular space] | several | - | - | -
Xenobiotic transport | Hydroxylated taxol [extracellular space] → Hydroxylated taxol [cytosol] | several | - | - | -
Inositol transport via sodium symport | Myo-Inositol [extracellular space] + 2 Sodium [extracellular space] → Myo-Inositol [cytosol] + 2 Sodium [cytosol] | several | - | - | -
Inosine transport in via sodium symport | Inosine [extracellular space] + Sodium [extracellular space] → Inosine [cytosol] + Sodium [cytosol] | several | - | - | -
Keratan sulfate II (core4) transport, golgi to extracellular | Keratan sulfate II (core 4-linked) [Golgi apparatus] → Keratan sulfate II (core 4-linked) [extracellular space] | several | - | - | -
Leukotriene D4 transport | Leukotriene D4 ER [extracellular space] → Leukotriene D4 ER [cytosol] | several | - | - | -
Leukotriene F4 transport | Leukotriene F4 cytosol [extracellular space] → Leukotriene F4 cytosol [cytosol] | several | - | - | -
Lysophosphatidylcholine Transport | Lysophosphatidylcholine (homo sapiens) [extracellular space] → Lysophosphatidylcholine (homo sapiens) [cytosol] | several | - | - | -
D-mannose transport via sodium cotransport | D-Mannose [extracellular space] + Sodium [extracellular space] → D-Mannose [cytosol] + Sodium [cytosol] | several | - | - | -
N2m2nmasn transport, Golgi to extracellular | N-Acetyl-beta-D-glucosaminyl-1,2-alpha-D-mannosyl-1,3-(N-acetyl-beta-D-glucosaminyl-1,2-alpha-D-mannosyl-1,6)-(N-acetyl-beta-D-glucosaminyl-1,4)-beta-D-mannosyl-1,4-N-acetyl-beta-D-glucosaminyl-R [Golgi apparatus] → N-Acetyl-beta-D-glucosaminyl-1,2-alpha-D-mannosyl-1,3-(N-acetyl-beta-D-glucosaminyl-1,2-alpha-D-mannosyl-1,6)-(N-acetyl-beta-D-glucosaminyl-1,4)-beta-D-mannosyl-1,4-N-acetyl-beta-D-glucosaminyl-R [extracellular space] | several | - | - | -
Sodium transport (uniport) | Sodium [extracellular space] → Sodium [cytosol] | several | - | - | -
Sodium/ammonium proton antiporter | Sodium [cytosol] + Ammonium [extracellular space] → Sodium [extracellular space] + Ammonium [cytosol] | several | - | - | -
Ammonia transport via proton antiport | H+ [extracellular space] + Ammonium [cytosol] → H+ [cytosol] + Ammonium [extracellular space] | several | - | - | -
Xenobiotic transport | Naphthalene [extracellular space] → Naphthalene [cytosol] | several | - | - | -
Phosphatidylcholine transporter | ATP C10H12N5O13P3 [cytosol] + H2O [cytosol] + Phosphatidylcholine (homo sapiens) [cytosol] → ADP C10H12N5O10P2 [cytosol] + H+ [cytosol] + Phosphatidylcholine (homo sapiens) [extracellular space] + Phosphate [cytosol] | several | - | - | -
PHEACGLN extracellular transport via diffusion | Alpha-N-Phenylacetyl-L-glutamine [cytosol] → Alpha-N-Phenylacetyl-L-glutamine [extracellular space] | several | - | - | -
Phosphate mitochondrial transport via proton symport | 2 H+ [cytosol] + Phosphate [cytosol] → 2 H+ [mitochondrion] + Phosphate [mitochondrion] | several | - | - | -
Phosphate transport in/out via Na+ symporter | 1.5 Sodium [extracellular space] + Phosphate [extracellular space] → 1.5 Sodium [cytosol] + Phosphate [cytosol] | several | - | - | -
Progesterone transport | Prgstrn c [extracellular space] → Prgstrn c [cytosol] | several | - | - | -
Ribitol transport via passive diffusion | Ribitol [cytosol] → Ribitol [extracellular space] | several | - | - | -
Fatty acid retinol efflux | Fatty acid retinol [cytosol] → Fatty acid retinol [extracellular space] | several | - | - | -
Fatty acid retinol efflux (9-cis) | Fatty acid 9-cis-retinol [cytosol] → Fatty acid 9-cis-retinol [extracellular space] | several | - | - | -
Sphingosine-1-phosphate transport | Sphingosine 1-phosphate [cytosol] → Sphingosine 1-phosphate [extracellular space] | several | - | - | -
Thiocyanate transport via diffusion (cytosol to extracellular) | Thiocyanate [cytosol] → Thiocyanate [extracellular space] | several | - | - | -
Thymidine transport (1:2 Na/Thymd cotransport) | 2 Sodium [extracellular space] + Thymidine C10H14N2O5 [extracellular space] → 2 Sodium [cytosol] + Thymidine C10H14N2O5 [cytosol] | several | - | - | -
T4 transport via facilitated diffusion | L-Thyroxine [extracellular space] → L-Thyroxine [cytosol] | several | - | - | -
Xenobiotic transport | Tolbutamide c [extracellular space] → Tolbutamide c [cytosol] | several | - | - | -
T3 transport via facilitated diffusion | Triiodothyronine [extracellular space] → Triiodothyronine [cytosol] | several | - | - | -
Testosterone transport | Tststerone c [extracellular space] → Tststerone c [cytosol] | several | - | - | -
Tyramine O-sulfate transport (diffusion) | Tyramine O-sulfate [cytosol] → Tyramine O-sulfate [extracellular space] | several | - | - | -
Uracil transport via facilated diffusion | Uracil [extracellular space] → Uracil [cytosol] | several | - | - | -
Uridine transport in via sodium symport (1:2) | 2 Sodium [extracellular space] + Uridine [extracellular space] → 2 Sodium [cytosol] + Uridine [cytosol] | several | - | - | -
Xenobiotic transport | Omega hydroxy hexadecanoate (n-C16:0) [extracellular space] → Omega hydroxy hexadecanoate (n-C16:0) [cytosol] | several | - | - | -
Omega hydroxy testosterone transport | W hydroxy testosterone; 19-Hydroxytestosterone [cytosol] → W hydroxy testosterone; 19-Hydroxytestosterone [extracellular space] | several | - | - | -
Xenobiotic transport | Omega hydroxy tetradecanoate (n-C14:0) [extracellular space] → Omega hydroxy tetradecanoate (n-C14:0) [cytosol] | several | - | - | -
Cholesterol ester transporter | Cholesterol ester (from FULLR2) [extracellular space] → Cholesterol ester (from FULLR2) [cytosol] | several | - | - | -
24 trihydroxy cholesterol transport | 7-alpha,24(S)-Dihydroxycholesterol [cytosol] → 7-alpha,24(S)-Dihydroxycholesterol [extracellular space] | several | - | - | -
Gamma-Tocopherol (Vit. E) transport | Gamma-Tocopherol [extracellular space] → Gamma-Tocopherol [cytosol] | several | - | - | -
Citalopram transport (extracellular) | Citalopram [extracellular space] → Citalopram [cytosol] | several | - | - | -
Ferrous iron uptake (GTP-dependent), plasma membrane | Fe2+ [extracellular space] + GTP C10H12N5O14P3 [cytosol] + H2O [cytosol] → Fe2+ [cytosol] + GDP C10H12N5O11P2 [cytosol] + H+ [cytosol] + Phosphate [cytosol] | several | - | - | -
Ferric iron updtake (oxidizing), plasma membrane | 4 Fe2+ [extracellular space] + 4 H+ [extracellular space] + O2 [extracellular space] → 4 Iron (Fe3+) [cytosol] + 2 H2O [extracellular space] | several | 1.16.3.1 | - | -
Glycolate transport via diffusion | Glycolate C2H3O3 [extracellular space] → Glycolate C2H3O3 [cytosol] | several | - | - | -
Ammonia transport, extracellular | H+ [extracellular space] + Ammonium [extracellular space] → H+ [cytosol] + Ammonium [cytosol] | several | - | - | -
Aminophospholipid translocase (pe1801829Z12Z), extracellular | ATP C10H12N5O13P3 [cytosol] + H2O [cytosol] + Phosphatidylethanolamine (18:0/18:2(9Z,12Z)) [cytosol] → ADP C10H12N5O10P2 [cytosol] + H+ [cytosol] + Phosphatidylethanolamine (18:0/18:2(9Z,12Z)) [extracellular space] + Phosphate [cytosol] | several | - | - | -
Aminophospholipid translocase (pe1801835Z9Z12Z), extracellular | ATP C10H12N5O13P3 [cytosol] + H2O [cytosol] + Phosphatidylethanolamine (18:0/18:3(5Z,9Z,12Z)) [cytosol] → ADP C10H12N5O10P2 [cytosol] + H+ [cytosol] + Phosphatidylethanolamine (18:0/18:3(5Z,9Z,12Z)) [extracellular space] + Phosphate [cytosol] | several | - | - | -
Aminophospholipid translocase (pe1801845Z9Z12Z15Z), extracellular | ATP C10H12N5O13P3 [cytosol] + H2O [cytosol] + Phosphatidylethanolamine (18:0/18:4(5Z,9Z,12Z,15Z)) [cytosol] → ADP C10H12N5O10P2 [cytosol] + H+ [cytosol] + Phosphatidylethanolamine (18:0/18:4(5Z,9Z,12Z,15Z)) [extracellular space] + Phosphate [cytosol] | several | - | - | -
Aminophospholipid translocase (pe18111Z1819Z), extracellular | ATP C10H12N5O13P3 [cytosol] + H2O [cytosol] + Phosphatidylethanolamine (18:1(11Z)/18:1(9Z)) [cytosol] → ADP C10H12N5O10P2 [cytosol] + H+ [cytosol] + Phosphatidylethanolamine (18:1(11Z)/18:1(9Z)) [extracellular space] + Phosphate [cytosol] | several | - | - | -
Aminophospholipid translocase (pe18111Z1829Z12Z), extracellular | ATP C10H12N5O13P3 [cytosol] + H2O [cytosol] + Phosphatidylethanolamine (18:1(11Z)/18:2(9Z,12Z)) [cytosol] → ADP C10H12N5O10P2 [cytosol] + H+ [cytosol] + Phosphatidylethanolamine (18:1(11Z)/18:2(9Z,12Z)) [extracellular space] + Phosphate [cytosol] | several | - | - | -
Aminophospholipid translocase (pe18111Z1835Z9Z12Z), extracellular | ATP C10H12N5O13P3 [cytosol] + H2O [cytosol] + Phosphatidylethanolamine (18:1(11Z)/18:3(5Z,9Z,12Z)) [cytosol] → ADP C10H12N5O10P2 [cytosol] + H+ [cytosol] + Phosphatidylethanolamine (18:1(11Z)/18:3(5Z,9Z,12Z)) [extracellular space] + Phosphate [cytosol] | several | - | - | -
Aminophospholipid translocase (pe18111Z1845Z9Z12Z15Z), extracellular | ATP C10H12N5O13P3 [cytosol] + H2O [cytosol] + Phosphatidylethanolamine (18:1(11Z)/18:4(5Z,9Z,12Z,15Z)) [cytosol] → ADP C10H12N5O10P2 [cytosol] + H+ [cytosol] + Phosphatidylethanolamine (18:1(11Z)/18:4(5Z,9Z,12Z,15Z)) [extracellular space] + Phosphate [cytosol] | several | - | - | -
Aminophospholipid translocase (pe1819Z1819Z), extracellular | ATP C10H12N5O13P3 [cytosol] + H2O [cytosol] + Phosphatidylethanolamine (18:1(9Z)/18:1(9Z)) [cytosol] → ADP C10H12N5O10P2 [cytosol] + H+ [cytosol] + Phosphatidylethanolamine (18:1(9Z)/18:1(9Z)) [extracellular space] + Phosphate [cytosol] | several | - | - | -
Aminophospholipid translocase (pe1819Z1845Z9Z12Z15Z), extracellular | ATP C10H12N5O13P3 [cytosol] + H2O [cytosol] + Phosphatidylethanolamine (18:1(9Z)/18:4(5Z,9Z,12Z,15Z)) [cytosol] → ADP C10H12N5O10P2 [cytosol] + H+ [cytosol] + Phosphatidylethanolamine (18:1(9Z)/18:4(5Z,9Z,12Z,15Z)) [extracellular space] + Phosphate [cytosol] | several | - | - | -

Subsystem: Transport, extracellular